Inositol phosphate metabolism in Enterococcus faecium VAN 476
Subsystem of AGORA2 Enterococcus faecium VAN 476, a genome-scale metabolic model of Enterococcus faecium VAN 476, version 2.01. It holds 3 reactions and 1 gene.

- H2O + 1D-myo-inositol 1-phosphate(2-) -> myo-inositol + phosphate in the cytosol. Myo-Inositol 1-Phosphatase (EC 3.1.3.25), encoded by WOY_RS11705. Rhea 27673; KEGG R01185; MetaNetX MNXR101570.
- H2O + 1D-myo-inositol 3-phosphate(2-) -> myo-inositol + phosphate in the cytosol. Myo-Inositol 3-Phosphatase (EC 3.1.3.25), encoded by WOY_RS11705. Rhea 30742; KEGG R01187; MetaNetX MNXR101574.
- H2O + 1D-myo-inositol 4-phosphate(2-) -> myo-inositol + phosphate in the cytosol. Myo-Inositol 4-Phosphatase (EC 3.1.3.25), encoded by WOY_RS11705. Rhea 30738; KEGG R01186; MetaNetX MNXR101579.